One subsystem of Path2Models BMID000000140409, a genome-scale metabolic model of Shewanella oneidensis (strain MR-1): 35 reactions and 67 genes.
The model assigns no subsystems; reactions are grouped by the KEGG pathway of their KEGG reaction, so a group may be only a fragment of its pathway. Arrows are two-way because the pipeline did not curate directions.

- H2O + cis-aconitate(3-) <=> isocitrate(3-) in the intracellular. isocitrate hydro-lyase (cis-aconitate-forming) (EC 4.2.1.3), encoded by SO_0343 or SO_0432.
- isocitrate(3-) <=> succinate(2-) + glyoxylate in the intracellular. isocitrate glyoxylate-lyase (succinate-forming) (EC 4.1.3.1), encoded by SO_1484.
- L-serine + glyoxylate <=> glycine + 3-hydroxypyruvate in the intracellular. L-Serine:glyoxylate aminotransferase (EC 2.6.1.45), encoded by SO_4343 or SO_3471 or MetaCyc_GK2N_8655_MONOMER.
- (6R)-5,10-methylenetetrahydrofolate + H2O + glycine <=> L-serine + (6S)-5,6,7,8-tetrahydrofolate in the intracellular. 5,10-Methylenetetrahydrofolate:glycine hydroxymethyltransferase (EC 2.1.2.1), encoded by SO_3471 or SO_0779 or MetaCyc_GK2N_7861_MONOMER.
- H2O + 10-formyltetrahydrofolate(2-) <=> H(+) + formate + (6S)-5,6,7,8-tetrahydrofolate in the intracellular. 10-Formyltetrahydrofolate amidohydrolase (EC 3.5.1.10), encoded by SO_1624 or MetaCyc_GK2N_6119_MONOMER.
- formate + NAD(+) <=> NADH(2-) + CO(2) in the intracellular. Formate:NAD+ oxidoreductase (EC 1.2.1.2), encoded by SO_0101 or SO_0102 or SO_0103 or SO_0988 or SO_3922 or SO_4509 or SO_4510 or SO_4511 or SO_4513 or SO_4514 or SO_4515 or MetaCyc_GK2N_5537_MONOMER or MetaCyc_GK2N_8266_MONOMER or MetaCyc_GK2N_8812_MONOMER or MetaCyc_GK2N_8814_MONOMER or MetaCyc_GK2N_8816_MONOMER or MetaCyc_GK2N_8818_MONOMER.
- glycine + (6S)-5,6,7,8-tetrahydrofolate + NAD(+) <=> NADH(2-) + CO(2) + NH4(+) + (6R)-5,10-methylenetetrahydrofolate in the intracellular. glycine synthase (EC 1.4.4.2, 1.8.1.4, 2.1.2.10), encoded by SO_0780 or SO_0779 or MetaCyc_GK2N_5343_MONOMER.
- H(+) + CO(2) + ferrocytochrome b1 <=> formate + ferricytochrome b1 in the intracellular. Formate:ferricytochrome-b1 oxidoreductase (EC 1.2.2.1), encoded by MetaCyc_GK2N_5537_MONOMER or MetaCyc_GK2N_8266_MONOMER or MetaCyc_GK2N_8812_MONOMER or MetaCyc_GK2N_8814_MONOMER or MetaCyc_GK2N_8816_MONOMER or MetaCyc_GK2N_8818_MONOMER.
- H2O + N-formyl-L-methioninate <=> formate + L-methionine zwitterion in the intracellular. N-Formyl-L-methionine amidohydrolase (EC 3.5.1.31), encoded by MetaCyc_GK2N_5604_MONOMER.
- formate + L-glutamate <=> N-formyl-L-glutamate(2-) + H2O in the intracellular. N-Formyl-L-glutamate amidohydrolase (EC 3.5.1.68), no gene assigned.
- H(+) + NADH(2-) + oxaloacetate <=> NAD(+) + (S)-malate in the intracellular. (S)-malate:NAD+ oxidoreductase (EC 1.1.1.299, 1.1.1.37, 1.1.1.38), encoded by SO_0770 or MetaCyc_GK2N_8435_MONOMER or MetaCyc_GK2N_5334_MONOMER.
- H2O + acetyl-CoA(4-) + glyoxylate <=> H(+) + CoA + (S)-malate in the intracellular. acetyl-CoA:glyoxylate C-acetyltransferase (thioester-hydrolysing, carboxymethyl-forming) (EC 2.3.3.9, 4.1.3.2), encoded by SO_1483 or SO_4706 or MetaCyc_GK2N_6002_MONOMER or MetaCyc_GK2N_8993_MONOMER.
- CoA + ATP + (S)-malate <=> (S)-malyl-CoA + ADP + phosphate in the intracellular. (S)-Malate:CoA ligase (ADP-forming) (EC 6.2.1.9), encoded by MetaCyc_GK2N_6403_MONOMER.
- acetyl-CoA(4-) + glyoxylate <=> (S)-malyl-CoA in the intracellular. (3S)-3-carboxy-3-hydroxypropanoyl-CoA glyoxylate-lyase (acetyl-CoA-forming) (EC 4.1.3.24), no gene assigned.
- H(+) + NADH(2-) + 3-hydroxypyruvate <=> D-glycerate + NAD(+) in the intracellular. D-Glycerate:NAD+ 2-oxidoreductase (EC 1.1.1.26, 1.1.1.29, 1.1.1.79, 1.1.1.81), encoded by SO_3631 or MetaCyc_GK2N_8006_MONOMER.
- H(+) + 3-phospho-D-glycerate + ADP <=> D-glycerate + ATP in the intracellular. ATP:(R)-glycerate 3-phosphotransferase (EC 2.7.1.31), encoded by SO_1770 or MetaCyc_GK2N_6243_MONOMER.
- H(+) + NADH(2-) + 2-hydroxy-3-oxopropanoate <=> D-glycerate + NAD(+) in the intracellular. (R)-Glycerate:NAD+ oxidoreductase (EC 1.1.1.-, 1.1.1.60), encoded by SO_2771.
- H(+) + 2-hydroxy-3-oxopropanoate + NADPH <=> D-glycerate + NADP(+) in the intracellular. (R)-Glycerate:NADP+ oxidoreductase (EC 1.1.1.60), encoded by SO_2771 or MetaCyc_GK2N_7185_MONOMER.
- H(+) + 3-hydroxypyruvate + NADPH <=> D-glycerate + NADP(+) in the intracellular. D-Glycerate:NADP+ 2-oxidoreductase (EC 1.1.1.79, 1.1.1.81, 1.1.1.92), encoded by SO_3631.
- H(+) + acetoacetyl-CoA(4-) + NADPH <=> (R)-3-hydroxybutanoyl-CoA(4-) + NADP(+) in the intracellular. (R)-3-Hydroxybutanoyl-CoA:NADP+ oxidoreductase (EC 1.1.1.36), encoded by SO_3263.
- H2O + crotonoyl-CoA(4-) <=> (R)-3-hydroxybutanoyl-CoA(4-) in the intracellular. (3R)-3-Hydroxybutanoyl-CoA hydro-lyase (EC 1.1.1.36, 4.2.1.55), encoded by MetaCyc_GK2N_6172_MONOMER.
- H(+) + NADPH + glyoxylate <=> glycolate + NADP(+) in the intracellular. glycolate:NADP+ oxidoreductase (EC 1.1.1.26, 1.1.1.79), encoded by SO_3631.
- H2O + 2-phosphonatoglycolate(3-) <=> glycolate + phosphate in the intracellular. 2-Phosphoglycolate phosphohydrolase (EC 3.1.3.18), encoded by SO_0293 or SO_2414 or MetaCyc_GK2N_4888_MONOMER or MetaCyc_GK2N_6833_MONOMER.
- H(+) + NADH(2-) + glyoxylate <=> glycolate + NAD(+) in the intracellular. Glycolate:NAD+ oxidoreductase (EC 1.1.1.26, 1.1.1.29, 1.1.1.79), encoded by SO_3631.
- hydrogen peroxide + glyoxylate <=> glycolate + dioxygen in the intracellular. Glycolate:oxygen 2-oxidoreductase (EC 1.1.3.-, 1.1.3.15), encoded by SO_3631.
- AH2 + glyoxylate <=> glycolate + an oxidized electron acceptor in the intracellular. glycolate:acceptor 2-oxidoreductase (EC 1.1.99.14), encoded by SO_3631.
- 2 H2O + dioxygen <=> 2 hydrogen peroxide in the intracellular. hydrogen-peroxide:hydrogen-peroxide oxidoreductase (EC 1.11.1.21, 1.11.1.6), encoded by SO_1070 or MetaCyc_GK2N_5612_MONOMER or MetaCyc_GK2N_6245_MONOMER.
- 2 H(+) + 3-phospho-D-glycerate + 2-phosphonatoglycolate(3-) <=> D-ribulose 1,5-bisphosphate(4-) + dioxygen in the intracellular. D-Ribulose 1,5-bisphosphate oxygenase (EC 4.1.1.-, 4.1.1.39), encoded by SO_1006.
- H(+) + L-glutamine zwitterion + ADP + phosphate <=> NH4(+) + ATP + L-glutamate in the intracellular. L-Glutamate:ammonia ligase (ADP-forming) (EC 6.3.1.2), encoded by SO_1268 or SO_4410 or SO_3365 or MetaCyc_GK2N_5799_MONOMER or MetaCyc_GK2N_8716_MONOMER.
- 2-oxoglutarate + glycine <=> glyoxylate + L-glutamate in the intracellular. Glycine:2-oxoglutarate aminotransferase (EC 2.6.1.4, 2.6.1.44), encoded by SO_4343.
- 2 H(+) + 2 reduced ferredoxin + 2-oxoglutarate + L-glutamine zwitterion <=> 2 oxidized ferredoxin + 2 L-glutamate in the intracellular. L-glutamate:ferredoxin oxidoreductase (transaminating) (EC 1.4.7.1), encoded by MetaCyc_GK2N_5315_MONOMER.
- pyruvate + glyoxylate <=> 4-hydroxy-2-oxoglutarate(2-) in the intracellular. 4-hydroxy-2-oxoglutarate glyoxylate-lyase (pyruvate-forming) (EC 4.1.1.3, 4.1.2.14, 4.1.3.16), encoded by SO_2486 or MetaCyc_GK2N_6901_MONOMER.
- H2O + cis-aconitate(3-) <=> citrate in the intracellular. citrate hydro-lyase (cis-aconitate-forming) (EC 4.2.1.3, 4.2.1.4), encoded by SO_0343 or SO_0432 or MetaCyc_GK2N_4933_MONOMER or MetaCyc_GK2N_5020_MONOMER.
- H2O + acetyl-CoA(4-) + oxaloacetate <=> H(+) + CoA + citrate in the intracellular. acetyl-CoA:oxaloacetate C-acetyltransferase (thioester-hydrolysing) (EC 2.3.3.1, 2.3.3.3, 4.1.3.7), encoded by SO_1926 or MetaCyc_GK2N_6396_MONOMER.
- CoA + acetoacetyl-CoA(4-) <=> 2 acetyl-CoA(4-) in the intracellular. Acetyl-CoA:acetyl-CoA C-acetyltransferase (EC 2.3.1.16, 2.3.1.9), encoded by SO_1677.

Subsystem: Glyoxylate and dicarboxylate metabolism